Lactobacillus plantarum WJL (Tjmoutinho/Lactobacillus): Phenylalanine metabolism
Organism: Lactiplantibacillus plantarum WJL
3 reactions and 4 genes.
The model file names no subsystems; reactions are grouped by the subsystem or pathway that their identifiers have in BiGG, VMH, KEGG or MetaCyc, so a group may be only a fragment of its pathway.

- H2O + H+ + 2-Phenylacetamide <=> NH3 + PACT in the cytosol. 2-phenylacetamide amidohydrolase (EC 3.5.1.4), encoded by 1350466_._3_._peg_._1567.
- NAD + CoA + Acetaldehyde <=> NADH + Acetyl-CoA + H+ in the cytosol. acetaldehyde:NAD+ oxidoreductase (CoA-acetylating) (EC 1.2.1.10), encoded by 1350466_._3_._peg_._1127 or 1350466_._3_._peg_._1979.
- 2-Oxoglutarate + L-Phenylalanine <=> L-Glutamate + Phenylpyruvate in the cytosol. L-Phenylalanine:2-oxoglutarate aminotransferase (EC 2.6.1.1, 2.6.1.5, 2.6.1.57), encoded by 1350466_._3_._peg_._2784.

Genes: 1350466_._3_._peg_._1567, 1350466_._3_._peg_._1127, 1350466_._3_._peg_._1979, 1350466_._3_._peg_._2784